A KEGG organism pathway
Organism: Pectobacterium carotovorum subsp. carotovorum PC1 (Prokaryotes > Bacteria > Enterobacteria > Pectobacterium)
Derived from the reference map by orthology, which does not show that the pathway is active here.

## Reaction sequence 1 (genes listed for only part of it)
(1) D-Glucose 1-phosphate => dTDP-glucose. dTTP + D-Glucose 1-phosphate <=> Diphosphate + dTDP-glucose (R02328, EC 2.7.7.24). Catalysed by glucose-1-phosphate thymidylyltransferase: PC1_1299.
(2) dTDP-glucose => dTDP-4-oxo-6-deoxy-D-glucose. dTDP-glucose <=> dTDP-4-oxo-6-deoxy-D-glucose + H2O (R06513, EC 4.2.1.46). Catalysed by dTDP-glucose 4,6-dehydratase: PC1_4006.
(3) dTDP-4-oxo-6-deoxy-D-glucose => dTDP-4-dehydro-beta-L-rhamnose. Reaction R06514. No gene is listed for this step.
(4) dTDP-4-dehydro-beta-L-rhamnose => dTDP-L-rhamnose. Reaction R02777. No gene is listed for this step.

## Further reactions
  D-Glucose 1-phosphate <=> D-Glucose 6-phosphate (R08639, EC 5.4.2.2). Catalysed by phosphoglucomutase: PC1_1212.
  1D-myo-Inositol 3-phosphate => myo-Inositol. 1D-myo-Inositol 3-phosphate + H2O <=> myo-Inositol + Orthophosphate (R01187, EC 3.1.3.25). Catalysed by myo-inositol-1(or 4)-monophosphatase: PC1_3034.
  myo-Inositol => 2,4,6/3,5-Pentahydroxycyclohexanone. myo-Inositol + NAD+ <=> 2,4,6/3,5-Pentahydroxycyclohexanone + NADH + H+ (R01183, EC 1.1.1.18). Catalysed by myo-inositol 2-dehydrogenase / D-chiro-inositol 1-dehydrogenase: PC1_1336.

Name of this pathway: Streptomycin biosynthesis - Pectobacterium carotovorum subsp. carotovorum PC1
KEGG pathway pct00521
Class: Metabolism > Biosynthesis of other secondary metabolites
